Arginine and Ornithine Degradation in Staphylococcus aureus subsp. aureus N315
Subsystem of Staphylococcus_aureus_subsp._aureus_N315_SEED_model (yw595/SEED), a genome-scale metabolic model of Staphylococcus aureus subsp. aureus N315. It holds 4 reactions and 4 genes.

1. L-1-Pyrroline-5-carboxylate:NAD+ oxidoreductase (rxn00503), EC 1.5.1.12
   2 H2O + NAD + 1-Pyrroline-5-carboxylate ⇌ NADH + L-Glutamate + H+  (cytosol)
   Genes: peg.2427

2. L-Arginine amidinohydrolase (rxn00394), EC 3.5.3.1
   H2O + L-Arginine ⇌ Ornithine + Urea  (cytosol)
   Genes: peg.2040

3. L-Ornithine ammonia-lyase(cyclizing) (rxn00471), EC 4.3.1.12
   Ornithine → NH3 + H+ + L-Proline  (cytosol)
   Genes: peg.115

4. L-Arginine iminohydrolase (rxn00395), EC 3.5.3.6
   H2O + L-Arginine → NH3 + Citrulline  (cytosol)
   Genes: peg.2515